Path2Models BMID000000141023: Folate biosynthesis
Organism: Vibrio vulnificus (strain MO6-24/O)
29 reactions and 30 genes.
The model assigns no subsystems; reactions are grouped by the KEGG pathway of their KEGG reaction, so a group may be only a fragment of its pathway. Arrows are two-way because the pipeline did not curate directions.

reaction | equation | compartment | EC | gene rule | PMID
dihydrofolate:NAD+ oxidoreductase | H(+) + NADH(2-) + folate ⇌ dihydrofolate(2-) + NAD(+) | intracellular | 1.5.1.3 | VVMO6_02662 | -
5,6,7,8-tetrahydrofolate:NAD+ oxidoreductase | H(+) + NADH(2-) + dihydrofolate(2-) ⇌ (6S)-5,6,7,8-tetrahydrofolate + NAD(+) | intracellular | 1.5.1.3 | VVMO6_02662 | -
5,6,7,8-tetrahydrofolate:NAD+ oxidoreductase | 2 H(+) + 2 NADH(2-) + folate ⇌ (6S)-5,6,7,8-tetrahydrofolate + 2 NAD(+) | intracellular | 1.5.1.3 | VVMO6_02662 | -
5,6,7,8-tetrahydrofolate:NADP+ oxidoreductase | H(+) + dihydrofolate(2-) + NADPH ⇌ NADP(+) + (6S)-5,6,7,8-tetrahydrofolate | intracellular | 1.5.1.3 | VVMO6_02662 or MetaCyc_GJJH_2775_MONOMER | -
dihydrofolate:NADP+ oxidoreductase | H(+) + NADPH + folate ⇌ dihydrofolate(2-) + NADP(+) | intracellular | 1.5.1.3 | VVMO6_02662 | -
7,8-dihydropteroate:L-glutamate ligase (ADP-forming) | H(+) + dihydrofolate(2-) + ADP + phosphate ⇌ ATP + L-glutamate + 7,8-dihydropteroate | intracellular | 6.3.2.12, 6.3.2.17 | VVMO6_00876 or MetaCyc_GJJH_948_MONOMER | -
2-amino-4-hydroxy-6-hydroxymethyl-7,8-dihydropteridine-diphosphate:4-aminobenzoate 2-amino-4-hydroxydihydropteridine-6-methenyltransferase | 2-Amino-4-hydroxy-6-hydroxymethyl-7,8-dihydropteridine diphosphate + 4-aminobenzoate ⇌ diphosphate(3-) + 7,8-dihydropteroate | intracellular | 2.5.1.15 | VVMO6_00589 or MetaCyc_GJJH_659_MONOMER | -
2-amino-4-hydroxy-6-hydroxymethyl-7,8-dihydropteridine:4-aminobenzoate 2-amino-4-hydroxydihydropteridine-6-methenyltransferase | H2O + 7,8-dihydropteroate ⇌ 4-aminobenzoate + 2-amino-6-(hydroxymethyl)-7,8-dihydropteridin-4-ol | intracellular | 2.5.1.15 | VVMO6_00589 | -
ATP:2-amino-4-hydroxy-6-hydroxymethyl-7,8-dihydropteridine 6'-pyrophosphotransferase | H(+) + 2-Amino-4-hydroxy-6-hydroxymethyl-7,8-dihydropteridine diphosphate + AMP ⇌ ATP + 2-amino-6-(hydroxymethyl)-7,8-dihydropteridin-4-ol | intracellular | 2.7.6.3 | VVMO6_00543 or VVMO6_02621 or MetaCyc_GJJH_613_MONOMER or MetaCyc_GJJH_2733_MONOMER | -
2-amino-4-hydroxy-6-(D-erythro-1,2,3-trihydroxypropyl)-7,8-dihydropteridine glycolaldehyde-lyase | 7,8-dihydroneopterin ⇌ glycolaldehyde + 2-amino-6-(hydroxymethyl)-7,8-dihydropteridin-4-ol | intracellular | 4.1.2.25 | VVMO6_02622 or MetaCyc_GJJH_2734_MONOMER | -
4-amino-4-deoxychorismate pyruvate-lyase | H(+) + pyruvate + 4-aminobenzoate ⇌ 4-amino-4-deoxychorismate(1-) | intracellular | 4.1.3.38 | VVMO6_01939 or MetaCyc_GJJH_2015_MONOMER | -
chorismate:L-glutamine aminotransferase | chorismate(2-) + L-glutamine zwitterion ⇌ 4-amino-4-deoxychorismate(1-) + L-glutamate | intracellular | 2.6.1.85 | VVMO6_00257 or VVMO6_01139 or MetaCyc_GJJH_854_MONOMER or MetaCyc_GJJH_289_MONOMER or MetaCyc_GJJH_1213_MONOMER | -
Tetrahydrofolyl-[Glu](n):L-glutamate gamma-ligase (ADP-forming) | Tetrahydrofolyl-[Glu](n) + ATP + L-glutamate ⇌ Tetrahydrofolyl-[Glu](n) + ADP + phosphate | intracellular | 6.3.2.17 | VVMO6_00876 | -
Tetrahydrofolate:L-glutamate gamma-ligase (ADP-forming) | ATP + (6S)-5,6,7,8-tetrahydrofolate + L-glutamate ⇌ a tetrahydrofolate-glutamate + ADP + phosphate | intracellular | 6.3.2.17 | VVMO6_00876 | -
GTP 8,9-lyase (cyclic pyranopterin monophosphate-forming) | H2O + GTP ⇌ diphosphate(3-) + cyclic pyranopterin monophosphate hydrate | intracellular | 4.1.99.18 | VVMO6_02018 or VVMO6_02020 | -
R09395 | cyclic pyranopterin monophosphate hydrate + 2 a sulfur acceptor ⇌ Molybdopterin | intracellular | - | VVMO6_02016 or VVMO6_02017 | -
R04638 | H2O + 7,8-dihydroneopterin 3'-triphosphate(4-) ⇌ H(+) + diphosphate(3-) + 7,8-dihydroneopterin 3'-phosphate(2-) | intracellular | 3.6.1.-, 3.6.1.n4 | - | -
R04621 | phosphate + 7,8-dihydroneopterin ⇌ 7,8-dihydroneopterin 3'-phosphate(2-) + H2O | intracellular | 3.6.1.- | - | -
5,6,7,8-tetrahydrofolate:NADP+ oxidoreductase | 2 H(+) + 2 NADPH + folate ⇌ 2 NADP(+) + (6S)-5,6,7,8-tetrahydrofolate | intracellular | 1.5.1.3 | VVMO6_02662 | -
7-aminomethyl-7-carbaguanine:NADP+ oxidoreductase | 3 H(+) + 7-cyano-7-deazaguanine + 2 NADPH ⇌ 7-ammoniomethyl-7-deazaguanine + 2 NADP(+) | intracellular | 1.7.1.13 | VVMO6_02335 or MetaCyc_GJJH_2438_MONOMER | -
GTP 8,9-hydrolase | H(+) + H2O + GTP ⇌ Formamidopyrimidine nucleoside triphosphate | intracellular | 3.5.4.16 | VVMO6_04005 | -
formamidopyrimidine nucleoside triphosphate amidohydrolase | H2O + Formamidopyrimidine nucleoside triphosphate ⇌ 2 H(+) + formate + triaminopyrimidine triphosphate | intracellular | 3.5.4.16 | VVMO6_04005 | -
2,5-Diaminopyrimidine nucleoside triphosphate mutase | H(+) + triaminopyrimidine triphosphate ⇌ 2,5-Diamino-6-(5'-triphosphoryl-3',4'-trihydroxy-2'-oxopentyl)- amino-4-oxopyrimidine | intracellular | 3.5.4.16 | VVMO6_04005 | -
2-Amino-4-hydroxy-6-(erythro-1,2,3-trihydroxypropyl) dihydropteridine triphosphate hydrolase | H(+) + H2O + 7,8-dihydroneopterin 3'-triphosphate(4-) ⇌ 2,5-Diamino-6-(5'-triphosphoryl-3',4'-trihydroxy-2'-oxopentyl)- amino-4-oxopyrimidine | intracellular | 3.5.4.16 | VVMO6_04005 | -
7-carboxy-7-carbaguanine:ammonia ligase (ADP-forming) | H(+) + H2O + 7-cyano-7-deazaguanine + ADP + phosphate ⇌ NH4(+) + ATP + 7-carboxy-7-deazaguanine | intracellular | 6.3.4.20 | VVMO6_01678 | -
6-carboxy-5,6,7,8-tetrahydropterin ammonia-lyase | H(+) + 6-carboxy-5,6,7,8-tetrahydropterin ⇌ NH4(+) + 7-carboxy-7-deazaguanine | intracellular | 4.3.99.3 | VVMO6_01679 | -
2-Amino-4-hydroxy-6-(erythro-1,2,3-trihydroxypropyl) dihydropteridine triphosphate phosphohydrolase (alkaline optimum) | 3 H2O + 7,8-dihydroneopterin 3'-triphosphate(4-) ⇌ 2 H(+) + 3 phosphate + 7,8-dihydroneopterin | intracellular | 3.1.3.1 | VVMO6_00899 | -
2-amino-4-hydroxy-6-(erythro-1,2,3-trihydroxypropyl) dihydropteridine triphosphate lyase | H(+) + triphosphate(4-) + 6-pyruvoyl-5,6,7,8-tetrahydropterin ⇌ H(+) + 7,8-dihydroneopterin 3'-triphosphate(4-) | intracellular | 4.2.3.12 | VVMO6_01130 | -
7,8-dihydroneopterin 3'-triphosphate acetaldehyde-lyase (6-carboxy-5,6,7,8-tetrahydropterin and triphosphate-forming) | H(+) + H2O + 7,8-dihydroneopterin 3'-triphosphate(4-) ⇌ 2 H(+) + 6-carboxy-5,6,7,8-tetrahydropterin + triphosphate(4-) + acetaldehyde | intracellular | 4.1.2.50 | VVMO6_01130 | -

Genes: VVMO6_02662, MetaCyc_GJJH_2775_MONOMER, VVMO6_00257, VVMO6_01139, MetaCyc_GJJH_854_MONOMER, MetaCyc_GJJH_289_MONOMER, MetaCyc_GJJH_1213_MONOMER, VVMO6_01939, MetaCyc_GJJH_2015_MONOMER, VVMO6_00876, MetaCyc_GJJH_948_MONOMER, VVMO6_00589, MetaCyc_GJJH_659_MONOMER, VVMO6_00543, VVMO6_02621, MetaCyc_GJJH_613_MONOMER, MetaCyc_GJJH_2733_MONOMER, VVMO6_02622, MetaCyc_GJJH_2734_MONOMER, VVMO6_04005, VVMO6_00899, VVMO6_01130, VVMO6_02018, VVMO6_02020, VVMO6_02016, VVMO6_02017, VVMO6_01679, VVMO6_01678, VVMO6_02335, MetaCyc_GJJH_2438_MONOMER